Pyruvate metabolism in Streptococcus pneumoniae EU NP01
Subsystem of AGORA2 Streptococcus pneumoniae EU NP01, a genome-scale metabolic model of Streptococcus pneumoniae EU NP01, version 2.01. It holds 15 reactions and 18 genes.

- Acetaldehyde + CoA + NAD+ <=> Acetyl-CoA + H+ + NADH in the cytosol. acetaldehyde dehydrogenase (acetylating) (EC 1.2.1.10), encoded by SPAR136_RS13575.
- Acetyl-CoA + Carboxybiotin-carboxyl-carrier protein => Holocarboxylase (biotin covalent bound to Lys residue of apoC) + Malonyl-CoA in the cytosol. Acetyl-CoA:carbon-dioxide ligase (ADP-forming) (EC 6.4.1.2), encoded by SPAR136_RS05685 and SPAR136_RS05690.
- Acetyl-CoA + phosphate <=> Acetyl phosphate + CoA in the cytosol. phosphotransacetylase (EC 2.3.1.8), encoded by SPAR136_RS08865.
- Acetate + ATP <=> Acetyl phosphate + ADP in the cytosol. acetate kinase (EC 2.7.2.1), encoded by SPAR136_RS13660.
- D-Glyceraldehyde + H+ + NADH <=> Glycerol + NAD+ in the cytosol. alcohol dehydrogenase (glycerol) (EC 1.1.1.1), encoded by SPAR136_RS12585 or SPAR136_RS05050 or SPAR136_RS13575.
- H2O + (S)-lactaldehyde + NAD+ => 2 H+ + L-lactate + NADH in the cytosol. Lactaldehyde Dehydrogenase (EC 1.2.1.22), encoded by SPAR136_RS14485.
- 2 Ferricytochrome c + L-lactate => 2 Ferrocytochrome C + 2 H+ + Pyruvate in the cytosol. L-Lactate dehydrogenase, irreversible, encoded by SPAR136_RS09390.
- CoA + Pyruvate => Acetyl-CoA + Formate in the cytosol. pyruvate formate lyase (EC 2.3.1.54), encoded by (SPAR136_RS05845 or SPAR136_RS04880) or (SPAR136_RS13260 or SPAR136_RS04850).
- H+ + O2 + phosphate + Pyruvate => Acetyl phosphate + CO2 + Hydrogen peroxide in the cytosol. pyruvate oxidase (EC 1.2.3.3), encoded by SPAR136_RS07080.
- L-lactate + Ubiquinone-8 => Pyruvate + Ubiquinol-8 in the cytosol. L-Lactate dehydrogenase (ubiquinone) (EC 1.1.2.3), encoded by SPAR136_RS09390.
- L-lactate + Menaquinone 8 => Menaquinol 8 + Pyruvate in the cytosol. L-Lactate dehydrogenase (menaquinone) (EC 1.1.2.3), encoded by SPAR136_RS09390.
- H+ + Oxaloacetate + phosphate <=> CO2 + H2O + Phosphoenolpyruvate in the cytosol. phosphoenolpyruvate carboxylase, reversible (EC 4.1.1.31), encoded by SPAR136_RS08705.
- glycerone + Phosphoenolpyruvate => Dihydroxyacetone phosphate + Pyruvate in the cytosol. Dihydroxyacetone phosphotransferase (EC 2.7.1.121), encoded by SPAR136_RS09195 or SPAR136_RS09195.
- H2O + (R)-S-lactoylglutathionate(1-) => Reduced glutathione + H+ + D-lactate in the cytosol. Hydroxyacylglutathione Hydrolase (EC 3.1.2.6), encoded by SPAR136_RS11530.
- Reduced glutathione + methylglyoxal => (R)-S-lactoylglutathionate(1-) in the cytosol. Lactoylglutathione Lyase (EC 4.4.1.5), encoded by SPAR136_RS08225.